One subsystem of The Consensus Genome-Scale Metabolic Model of Yeast (hongzhonglu/digital_cell_course), a genome-scale metabolic model of Saccharomyces cerevisiae S288C: 160 reactions and 3 genes (part 1 of 2).

reaction | equation | compartment | EC | gene rule | PMID
inositolphosphotransferase (PI (1-16:0, 2-16:1) MIPC-A (C24)) | mannosylinositol phosphorylceramide A (C24) [Golgi] + 1-phosphatidyl-1D-myo-inositol (1-16:0, 2-16:1) [Golgi membrane] => inositol phosphomannosylinositol phosphoceramide A (C24) [Golgi] + diglyceride (1-16:0, 2-16:1) [Golgi membrane] | several | 2.-.-.- | IPT1 [YDR072C] | 18296751, 9368028
inositolphosphotransferase (PI (1-16:1, 2-16:1) MIPC-A (C24)) | mannosylinositol phosphorylceramide A (C24) [Golgi] + 1-phosphatidyl-1D-myo-inositol (1-16:1, 2-16:1) [Golgi membrane] => inositol phosphomannosylinositol phosphoceramide A (C24) [Golgi] + diglyceride (1-16:1, 2-16:1) [Golgi membrane] | several | 2.-.-.- | IPT1 [YDR072C] | 18296751, 9368028
inositolphosphotransferase (PI (1-18:0, 2-16:1) MIPC-A (C24)) | mannosylinositol phosphorylceramide A (C24) [Golgi] + 1-phosphatidyl-1D-myo-inositol (1-18:0, 2-16:1) [Golgi membrane] => inositol phosphomannosylinositol phosphoceramide A (C24) [Golgi] + diglyceride (1-18:0, 2-16:1) [Golgi membrane] | several | 2.-.-.- | IPT1 [YDR072C] | 18296751, 9368028
inositolphosphotransferase (PI (1-18:1, 2-16:1) MIPC-A (C24)) | mannosylinositol phosphorylceramide A (C24) [Golgi] + 1-phosphatidyl-1D-myo-inositol (1-18:1, 2-16:1) [Golgi membrane] => inositol phosphomannosylinositol phosphoceramide A (C24) [Golgi] + diglyceride (1-18:1, 2-16:1) [Golgi membrane] | several | 2.-.-.- | IPT1 [YDR072C] | 18296751, 9368028
inositolphosphotransferase (PI (1-16:0, 2-18:1) MIPC-A (C24)) | mannosylinositol phosphorylceramide A (C24) [Golgi] + 1-phosphatidyl-1D-myo-inositol (1-16:0, 2-18:1) [Golgi membrane] => inositol phosphomannosylinositol phosphoceramide A (C24) [Golgi] + diglyceride (1-16:0, 2-18:1) [Golgi membrane] | several | 2.-.-.- | IPT1 [YDR072C] | 18296751, 9368028
inositolphosphotransferase (PI (1-16:1, 2-18:1) MIPC-A (C24)) | mannosylinositol phosphorylceramide A (C24) [Golgi] + 1-phosphatidyl-1D-myo-inositol (1-16:1, 2-18:1) [Golgi membrane] => inositol phosphomannosylinositol phosphoceramide A (C24) [Golgi] + diglyceride (1-16:1, 2-18:1) [Golgi membrane] | several | 2.-.-.- | IPT1 [YDR072C] | 18296751, 9368028
inositolphosphotransferase (PI (1-18:0, 2-18:1) MIPC-A (C24)) | mannosylinositol phosphorylceramide A (C24) [Golgi] + 1-phosphatidyl-1D-myo-inositol (1-18:0, 2-18:1) [Golgi membrane] => inositol phosphomannosylinositol phosphoceramide A (C24) [Golgi] + diglyceride (1-18:0, 2-18:1) [Golgi membrane] | several | 2.-.-.- | IPT1 [YDR072C] | 18296751, 9368028
inositolphosphotransferase (PI (1-18:1, 2-18:1) MIPC-A (C24)) | mannosylinositol phosphorylceramide A (C24) [Golgi] + 1-phosphatidyl-1D-myo-inositol (1-18:1, 2-18:1) [Golgi membrane] => inositol phosphomannosylinositol phosphoceramide A (C24) [Golgi] + diglyceride (1-18:1, 2-18:1) [Golgi membrane] | several | 2.-.-.- | IPT1 [YDR072C] | 18296751, 9368028
inositolphosphotransferase (PI (1-16:0, 2-16:1) MIPC-A (C26)) | mannosylinositol phosphorylceramide A (C26) [Golgi] + 1-phosphatidyl-1D-myo-inositol (1-16:0, 2-16:1) [Golgi membrane] => inositol phosphomannosylinositol phosphoceramide A (C26) [Golgi] + diglyceride (1-16:0, 2-16:1) [Golgi membrane] | several | 2.-.-.- | IPT1 [YDR072C] | 18296751, 9368028
inositolphosphotransferase (PI (1-16:1, 2-16:1) MIPC-A (C26)) | mannosylinositol phosphorylceramide A (C26) [Golgi] + 1-phosphatidyl-1D-myo-inositol (1-16:1, 2-16:1) [Golgi membrane] => inositol phosphomannosylinositol phosphoceramide A (C26) [Golgi] + diglyceride (1-16:1, 2-16:1) [Golgi membrane] | several | 2.-.-.- | IPT1 [YDR072C] | 18296751, 9368028
inositolphosphotransferase (PI (1-18:0, 2-16:1) MIPC-A (C26)) | mannosylinositol phosphorylceramide A (C26) [Golgi] + 1-phosphatidyl-1D-myo-inositol (1-18:0, 2-16:1) [Golgi membrane] => inositol phosphomannosylinositol phosphoceramide A (C26) [Golgi] + diglyceride (1-18:0, 2-16:1) [Golgi membrane] | several | 2.-.-.- | IPT1 [YDR072C] | 18296751, 9368028
inositolphosphotransferase (PI (1-18:1, 2-16:1) MIPC-A (C26)) | mannosylinositol phosphorylceramide A (C26) [Golgi] + 1-phosphatidyl-1D-myo-inositol (1-18:1, 2-16:1) [Golgi membrane] => inositol phosphomannosylinositol phosphoceramide A (C26) [Golgi] + diglyceride (1-18:1, 2-16:1) [Golgi membrane] | several | 2.-.-.- | IPT1 [YDR072C] | 18296751, 9368028
inositolphosphotransferase (PI (1-16:0, 2-18:1) MIPC-A (C26)) | mannosylinositol phosphorylceramide A (C26) [Golgi] + 1-phosphatidyl-1D-myo-inositol (1-16:0, 2-18:1) [Golgi membrane] => inositol phosphomannosylinositol phosphoceramide A (C26) [Golgi] + diglyceride (1-16:0, 2-18:1) [Golgi membrane] | several | 2.-.-.- | IPT1 [YDR072C] | 18296751, 9368028
inositolphosphotransferase (PI (1-16:1, 2-18:1) MIPC-A (C26)) | mannosylinositol phosphorylceramide A (C26) [Golgi] + 1-phosphatidyl-1D-myo-inositol (1-16:1, 2-18:1) [Golgi membrane] => inositol phosphomannosylinositol phosphoceramide A (C26) [Golgi] + diglyceride (1-16:1, 2-18:1) [Golgi membrane] | several | 2.-.-.- | IPT1 [YDR072C] | 18296751, 9368028
inositolphosphotransferase (PI (1-18:0, 2-18:1) MIPC-A (C26)) | mannosylinositol phosphorylceramide A (C26) [Golgi] + 1-phosphatidyl-1D-myo-inositol (1-18:0, 2-18:1) [Golgi membrane] => inositol phosphomannosylinositol phosphoceramide A (C26) [Golgi] + diglyceride (1-18:0, 2-18:1) [Golgi membrane] | several | 2.-.-.- | IPT1 [YDR072C] | 18296751, 9368028
inositolphosphotransferase (PI (1-18:1, 2-18:1) MIPC-A (C26)) | mannosylinositol phosphorylceramide A (C26) [Golgi] + 1-phosphatidyl-1D-myo-inositol (1-18:1, 2-18:1) [Golgi membrane] => inositol phosphomannosylinositol phosphoceramide A (C26) [Golgi] + diglyceride (1-18:1, 2-18:1) [Golgi membrane] | several | 2.-.-.- | IPT1 [YDR072C] | 18296751, 9368028
inositolphosphotransferase (PI (1-16:0, 2-16:1) MIPC-B' (C24)) | mannosylinositol phosphorylceramide B' (C24) [Golgi] + 1-phosphatidyl-1D-myo-inositol (1-16:0, 2-16:1) [Golgi membrane] => inositol phosphomannosylinositol phosphoceramide B' (C24) [Golgi] + diglyceride (1-16:0, 2-16:1) [Golgi membrane] | several | 2.-.-.- | IPT1 [YDR072C] | 18296751, 9368028
inositolphosphotransferase (PI (1-16:1, 2-16:1) MIPC-B' (C24)) | mannosylinositol phosphorylceramide B' (C24) [Golgi] + 1-phosphatidyl-1D-myo-inositol (1-16:1, 2-16:1) [Golgi membrane] => inositol phosphomannosylinositol phosphoceramide B' (C24) [Golgi] + diglyceride (1-16:1, 2-16:1) [Golgi membrane] | several | 2.-.-.- | IPT1 [YDR072C] | 18296751, 9368028
inositolphosphotransferase (PI (1-18:0, 2-16:1) MIPC-B' (C24)) | mannosylinositol phosphorylceramide B' (C24) [Golgi] + 1-phosphatidyl-1D-myo-inositol (1-18:0, 2-16:1) [Golgi membrane] => inositol phosphomannosylinositol phosphoceramide B' (C24) [Golgi] + diglyceride (1-18:0, 2-16:1) [Golgi membrane] | several | 2.-.-.- | IPT1 [YDR072C] | 18296751, 9368028
inositolphosphotransferase (PI (1-18:1, 2-16:1) MIPC-B' (C24)) | mannosylinositol phosphorylceramide B' (C24) [Golgi] + 1-phosphatidyl-1D-myo-inositol (1-18:1, 2-16:1) [Golgi membrane] => inositol phosphomannosylinositol phosphoceramide B' (C24) [Golgi] + diglyceride (1-18:1, 2-16:1) [Golgi membrane] | several | 2.-.-.- | IPT1 [YDR072C] | 18296751, 9368028
inositolphosphotransferase (PI (1-16:0, 2-18:1) MIPC-B' (C24)) | mannosylinositol phosphorylceramide B' (C24) [Golgi] + 1-phosphatidyl-1D-myo-inositol (1-16:0, 2-18:1) [Golgi membrane] => inositol phosphomannosylinositol phosphoceramide B' (C24) [Golgi] + diglyceride (1-16:0, 2-18:1) [Golgi membrane] | several | 2.-.-.- | IPT1 [YDR072C] | 18296751, 9368028
inositolphosphotransferase (PI (1-16:1, 2-18:1) MIPC-B' (C24)) | mannosylinositol phosphorylceramide B' (C24) [Golgi] + 1-phosphatidyl-1D-myo-inositol (1-16:1, 2-18:1) [Golgi membrane] => inositol phosphomannosylinositol phosphoceramide B' (C24) [Golgi] + diglyceride (1-16:1, 2-18:1) [Golgi membrane] | several | 2.-.-.- | IPT1 [YDR072C] | 18296751, 9368028
inositolphosphotransferase (PI (1-18:0, 2-18:1) MIPC-B' (C24)) | mannosylinositol phosphorylceramide B' (C24) [Golgi] + 1-phosphatidyl-1D-myo-inositol (1-18:0, 2-18:1) [Golgi membrane] => inositol phosphomannosylinositol phosphoceramide B' (C24) [Golgi] + diglyceride (1-18:0, 2-18:1) [Golgi membrane] | several | 2.-.-.- | IPT1 [YDR072C] | 18296751, 9368028
inositolphosphotransferase (PI (1-18:1, 2-18:1) MIPC-B' (C24)) | mannosylinositol phosphorylceramide B' (C24) [Golgi] + 1-phosphatidyl-1D-myo-inositol (1-18:1, 2-18:1) [Golgi membrane] => inositol phosphomannosylinositol phosphoceramide B' (C24) [Golgi] + diglyceride (1-18:1, 2-18:1) [Golgi membrane] | several | 2.-.-.- | IPT1 [YDR072C] | 18296751, 9368028
inositolphosphotransferase (PI (1-16:0, 2-16:1) MIPC-B' (C26)) | mannosylinositol phosphorylceramide B' (C26) [Golgi] + 1-phosphatidyl-1D-myo-inositol (1-16:0, 2-16:1) [Golgi membrane] => inositol phosphomannosylinositol phosphoceramide B' (C26) [Golgi] + diglyceride (1-16:0, 2-16:1) [Golgi membrane] | several | 2.-.-.- | IPT1 [YDR072C] | 18296751, 9368028
inositolphosphotransferase (PI (1-16:1, 2-16:1) MIPC-B' (C26)) | mannosylinositol phosphorylceramide B' (C26) [Golgi] + 1-phosphatidyl-1D-myo-inositol (1-16:1, 2-16:1) [Golgi membrane] => inositol phosphomannosylinositol phosphoceramide B' (C26) [Golgi] + diglyceride (1-16:1, 2-16:1) [Golgi membrane] | several | 2.-.-.- | IPT1 [YDR072C] | 18296751, 9368028
inositolphosphotransferase (PI (1-18:0, 2-16:1) MIPC-B' (C26)) | mannosylinositol phosphorylceramide B' (C26) [Golgi] + 1-phosphatidyl-1D-myo-inositol (1-18:0, 2-16:1) [Golgi membrane] => inositol phosphomannosylinositol phosphoceramide B' (C26) [Golgi] + diglyceride (1-18:0, 2-16:1) [Golgi membrane] | several | 2.-.-.- | IPT1 [YDR072C] | 18296751, 9368028
inositolphosphotransferase (PI (1-18:1, 2-16:1) MIPC-B' (C26)) | mannosylinositol phosphorylceramide B' (C26) [Golgi] + 1-phosphatidyl-1D-myo-inositol (1-18:1, 2-16:1) [Golgi membrane] => inositol phosphomannosylinositol phosphoceramide B' (C26) [Golgi] + diglyceride (1-18:1, 2-16:1) [Golgi membrane] | several | 2.-.-.- | IPT1 [YDR072C] | 18296751, 9368028
inositolphosphotransferase (PI (1-16:0, 2-18:1) MIPC-B' (C26)) | mannosylinositol phosphorylceramide B' (C26) [Golgi] + 1-phosphatidyl-1D-myo-inositol (1-16:0, 2-18:1) [Golgi membrane] => inositol phosphomannosylinositol phosphoceramide B' (C26) [Golgi] + diglyceride (1-16:0, 2-18:1) [Golgi membrane] | several | 2.-.-.- | IPT1 [YDR072C] | 18296751, 9368028
inositolphosphotransferase (PI (1-16:1, 2-18:1) MIPC-B' (C26)) | mannosylinositol phosphorylceramide B' (C26) [Golgi] + 1-phosphatidyl-1D-myo-inositol (1-16:1, 2-18:1) [Golgi membrane] => inositol phosphomannosylinositol phosphoceramide B' (C26) [Golgi] + diglyceride (1-16:1, 2-18:1) [Golgi membrane] | several | 2.-.-.- | IPT1 [YDR072C] | 18296751, 9368028
inositolphosphotransferase (PI (1-18:0, 2-18:1) MIPC-B' (C26)) | mannosylinositol phosphorylceramide B' (C26) [Golgi] + 1-phosphatidyl-1D-myo-inositol (1-18:0, 2-18:1) [Golgi membrane] => inositol phosphomannosylinositol phosphoceramide B' (C26) [Golgi] + diglyceride (1-18:0, 2-18:1) [Golgi membrane] | several | 2.-.-.- | IPT1 [YDR072C] | 18296751, 9368028
inositolphosphotransferase (PI (1-18:1, 2-18:1) MIPC-B' (C26)) | mannosylinositol phosphorylceramide B' (C26) [Golgi] + 1-phosphatidyl-1D-myo-inositol (1-18:1, 2-18:1) [Golgi membrane] => inositol phosphomannosylinositol phosphoceramide B' (C26) [Golgi] + diglyceride (1-18:1, 2-18:1) [Golgi membrane] | several | 2.-.-.- | IPT1 [YDR072C] | 18296751, 9368028
inositolphosphotransferase (PI (1-16:0, 2-16:1) MIPC-B (C24)) | mannosylinositol phosphorylceramide B (C24) [Golgi] + 1-phosphatidyl-1D-myo-inositol (1-16:0, 2-16:1) [Golgi membrane] => inositol phosphomannosylinositol phosphoceramide B (C24) [Golgi] + diglyceride (1-16:0, 2-16:1) [Golgi membrane] | several | 2.-.-.- | IPT1 [YDR072C] | 18296751, 9368028
inositolphosphotransferase (PI (1-16:1, 2-16:1) MIPC-B (C24)) | mannosylinositol phosphorylceramide B (C24) [Golgi] + 1-phosphatidyl-1D-myo-inositol (1-16:1, 2-16:1) [Golgi membrane] => inositol phosphomannosylinositol phosphoceramide B (C24) [Golgi] + diglyceride (1-16:1, 2-16:1) [Golgi membrane] | several | 2.-.-.- | IPT1 [YDR072C] | 18296751, 9368028
inositolphosphotransferase (PI (1-18:0, 2-16:1) MIPC-B (C24)) | mannosylinositol phosphorylceramide B (C24) [Golgi] + 1-phosphatidyl-1D-myo-inositol (1-18:0, 2-16:1) [Golgi membrane] => inositol phosphomannosylinositol phosphoceramide B (C24) [Golgi] + diglyceride (1-18:0, 2-16:1) [Golgi membrane] | several | 2.-.-.- | IPT1 [YDR072C] | 18296751, 9368028
inositolphosphotransferase (PI (1-18:1, 2-16:1) MIPC-B (C24)) | mannosylinositol phosphorylceramide B (C24) [Golgi] + 1-phosphatidyl-1D-myo-inositol (1-18:1, 2-16:1) [Golgi membrane] => inositol phosphomannosylinositol phosphoceramide B (C24) [Golgi] + diglyceride (1-18:1, 2-16:1) [Golgi membrane] | several | 2.-.-.- | IPT1 [YDR072C] | 18296751, 9368028
inositolphosphotransferase (PI (1-16:0, 2-18:1) MIPC-B (C24)) | mannosylinositol phosphorylceramide B (C24) [Golgi] + 1-phosphatidyl-1D-myo-inositol (1-16:0, 2-18:1) [Golgi membrane] => inositol phosphomannosylinositol phosphoceramide B (C24) [Golgi] + diglyceride (1-16:0, 2-18:1) [Golgi membrane] | several | 2.-.-.- | IPT1 [YDR072C] | 18296751, 9368028
inositolphosphotransferase (PI (1-16:1, 2-18:1) MIPC-B (C24)) | mannosylinositol phosphorylceramide B (C24) [Golgi] + 1-phosphatidyl-1D-myo-inositol (1-16:1, 2-18:1) [Golgi membrane] => inositol phosphomannosylinositol phosphoceramide B (C24) [Golgi] + diglyceride (1-16:1, 2-18:1) [Golgi membrane] | several | 2.-.-.- | IPT1 [YDR072C] | 18296751, 9368028
inositolphosphotransferase (PI (1-18:0, 2-18:1) MIPC-B (C24)) | mannosylinositol phosphorylceramide B (C24) [Golgi] + 1-phosphatidyl-1D-myo-inositol (1-18:0, 2-18:1) [Golgi membrane] => inositol phosphomannosylinositol phosphoceramide B (C24) [Golgi] + diglyceride (1-18:0, 2-18:1) [Golgi membrane] | several | 2.-.-.- | IPT1 [YDR072C] | 18296751, 9368028
inositolphosphotransferase (PI (1-18:1, 2-18:1) MIPC-B (C24)) | mannosylinositol phosphorylceramide B (C24) [Golgi] + 1-phosphatidyl-1D-myo-inositol (1-18:1, 2-18:1) [Golgi membrane] => inositol phosphomannosylinositol phosphoceramide B (C24) [Golgi] + diglyceride (1-18:1, 2-18:1) [Golgi membrane] | several | 2.-.-.- | IPT1 [YDR072C] | 18296751, 9368028
inositolphosphotransferase (PI (1-16:0, 2-16:1) MIPC-B (C26)) | mannosylinositol phosphorylceramide B (C26) [Golgi] + 1-phosphatidyl-1D-myo-inositol (1-16:0, 2-16:1) [Golgi membrane] => inositol phosphomannosylinositol phosphoceramide B (C26) [Golgi] + diglyceride (1-16:0, 2-16:1) [Golgi membrane] | several | 2.-.-.- | IPT1 [YDR072C] | 18296751, 9368028
inositolphosphotransferase (PI (1-16:1, 2-16:1) MIPC-B (C26)) | mannosylinositol phosphorylceramide B (C26) [Golgi] + 1-phosphatidyl-1D-myo-inositol (1-16:1, 2-16:1) [Golgi membrane] => inositol phosphomannosylinositol phosphoceramide B (C26) [Golgi] + diglyceride (1-16:1, 2-16:1) [Golgi membrane] | several | 2.-.-.- | IPT1 [YDR072C] | 18296751, 9368028
inositolphosphotransferase (PI (1-18:0, 2-16:1) MIPC-B (C26)) | mannosylinositol phosphorylceramide B (C26) [Golgi] + 1-phosphatidyl-1D-myo-inositol (1-18:0, 2-16:1) [Golgi membrane] => inositol phosphomannosylinositol phosphoceramide B (C26) [Golgi] + diglyceride (1-18:0, 2-16:1) [Golgi membrane] | several | 2.-.-.- | IPT1 [YDR072C] | 18296751, 9368028
inositolphosphotransferase (PI (1-18:1, 2-16:1) MIPC-B (C26)) | mannosylinositol phosphorylceramide B (C26) [Golgi] + 1-phosphatidyl-1D-myo-inositol (1-18:1, 2-16:1) [Golgi membrane] => inositol phosphomannosylinositol phosphoceramide B (C26) [Golgi] + diglyceride (1-18:1, 2-16:1) [Golgi membrane] | several | 2.-.-.- | IPT1 [YDR072C] | 18296751, 9368028
inositolphosphotransferase (PI (1-16:0, 2-18:1) MIPC-B (C26)) | mannosylinositol phosphorylceramide B (C26) [Golgi] + 1-phosphatidyl-1D-myo-inositol (1-16:0, 2-18:1) [Golgi membrane] => inositol phosphomannosylinositol phosphoceramide B (C26) [Golgi] + diglyceride (1-16:0, 2-18:1) [Golgi membrane] | several | 2.-.-.- | IPT1 [YDR072C] | 18296751, 9368028
inositolphosphotransferase (PI (1-16:1, 2-18:1) MIPC-B (C26)) | mannosylinositol phosphorylceramide B (C26) [Golgi] + 1-phosphatidyl-1D-myo-inositol (1-16:1, 2-18:1) [Golgi membrane] => inositol phosphomannosylinositol phosphoceramide B (C26) [Golgi] + diglyceride (1-16:1, 2-18:1) [Golgi membrane] | several | 2.-.-.- | IPT1 [YDR072C] | 18296751, 9368028
inositolphosphotransferase (PI (1-18:0, 2-18:1) MIPC-B (C26)) | mannosylinositol phosphorylceramide B (C26) [Golgi] + 1-phosphatidyl-1D-myo-inositol (1-18:0, 2-18:1) [Golgi membrane] => inositol phosphomannosylinositol phosphoceramide B (C26) [Golgi] + diglyceride (1-18:0, 2-18:1) [Golgi membrane] | several | 2.-.-.- | IPT1 [YDR072C] | 18296751, 9368028
inositolphosphotransferase (PI (1-18:1, 2-18:1) MIPC-B (C26)) | mannosylinositol phosphorylceramide B (C26) [Golgi] + 1-phosphatidyl-1D-myo-inositol (1-18:1, 2-18:1) [Golgi membrane] => inositol phosphomannosylinositol phosphoceramide B (C26) [Golgi] + diglyceride (1-18:1, 2-18:1) [Golgi membrane] | several | 2.-.-.- | IPT1 [YDR072C] | 18296751, 9368028
inositolphosphotransferase (PI (1-16:0, 2-16:1) MIPC-C (C24)) | mannosylinositol phosphorylceramide C (C24) [Golgi] + 1-phosphatidyl-1D-myo-inositol (1-16:0, 2-16:1) [Golgi membrane] => inositol phosphomannosylinositol phosphoceramide C (C24) [Golgi] + diglyceride (1-16:0, 2-16:1) [Golgi membrane] | several | 2.-.-.- | IPT1 [YDR072C] | 18296751, 9368028
inositolphosphotransferase (PI (1-16:1, 2-16:1) MIPC-C (C24)) | mannosylinositol phosphorylceramide C (C24) [Golgi] + 1-phosphatidyl-1D-myo-inositol (1-16:1, 2-16:1) [Golgi membrane] => inositol phosphomannosylinositol phosphoceramide C (C24) [Golgi] + diglyceride (1-16:1, 2-16:1) [Golgi membrane] | several | 2.-.-.- | IPT1 [YDR072C] | 18296751, 9368028
inositolphosphotransferase (PI (1-18:0, 2-16:1) MIPC-C (C24)) | mannosylinositol phosphorylceramide C (C24) [Golgi] + 1-phosphatidyl-1D-myo-inositol (1-18:0, 2-16:1) [Golgi membrane] => inositol phosphomannosylinositol phosphoceramide C (C24) [Golgi] + diglyceride (1-18:0, 2-16:1) [Golgi membrane] | several | 2.-.-.- | IPT1 [YDR072C] | 18296751, 9368028
inositolphosphotransferase (PI (1-18:1, 2-16:1) MIPC-C (C24)) | mannosylinositol phosphorylceramide C (C24) [Golgi] + 1-phosphatidyl-1D-myo-inositol (1-18:1, 2-16:1) [Golgi membrane] => inositol phosphomannosylinositol phosphoceramide C (C24) [Golgi] + diglyceride (1-18:1, 2-16:1) [Golgi membrane] | several | 2.-.-.- | IPT1 [YDR072C] | 18296751, 9368028
inositolphosphotransferase (PI (1-16:0, 2-18:1) MIPC-C (C24)) | mannosylinositol phosphorylceramide C (C24) [Golgi] + 1-phosphatidyl-1D-myo-inositol (1-16:0, 2-18:1) [Golgi membrane] => inositol phosphomannosylinositol phosphoceramide C (C24) [Golgi] + diglyceride (1-16:0, 2-18:1) [Golgi membrane] | several | 2.-.-.- | IPT1 [YDR072C] | 18296751, 9368028
inositolphosphotransferase (PI (1-16:1, 2-18:1) MIPC-C (C24)) | mannosylinositol phosphorylceramide C (C24) [Golgi] + 1-phosphatidyl-1D-myo-inositol (1-16:1, 2-18:1) [Golgi membrane] => inositol phosphomannosylinositol phosphoceramide C (C24) [Golgi] + diglyceride (1-16:1, 2-18:1) [Golgi membrane] | several | 2.-.-.- | IPT1 [YDR072C] | 18296751, 9368028
inositolphosphotransferase (PI (1-18:0, 2-18:1) MIPC-C (C24)) | mannosylinositol phosphorylceramide C (C24) [Golgi] + 1-phosphatidyl-1D-myo-inositol (1-18:0, 2-18:1) [Golgi membrane] => inositol phosphomannosylinositol phosphoceramide C (C24) [Golgi] + diglyceride (1-18:0, 2-18:1) [Golgi membrane] | several | 2.-.-.- | IPT1 [YDR072C] | 18296751, 9368028
inositolphosphotransferase (PI (1-18:1, 2-18:1) MIPC-C (C24)) | mannosylinositol phosphorylceramide C (C24) [Golgi] + 1-phosphatidyl-1D-myo-inositol (1-18:1, 2-18:1) [Golgi membrane] => inositol phosphomannosylinositol phosphoceramide C (C24) [Golgi] + diglyceride (1-18:1, 2-18:1) [Golgi membrane] | several | 2.-.-.- | IPT1 [YDR072C] | 18296751, 9368028
inositolphosphotransferase (PI (1-16:0, 2-16:1) MIPC-C (C26)) | mannosylinositol phosphorylceramide C (C26) [Golgi] + 1-phosphatidyl-1D-myo-inositol (1-16:0, 2-16:1) [Golgi membrane] => inositol phosphomannosylinositol phosphoceramide C (C26) [Golgi] + diglyceride (1-16:0, 2-16:1) [Golgi membrane] | several | 2.-.-.- | IPT1 [YDR072C] | 18296751, 9368028
inositolphosphotransferase (PI (1-16:1, 2-16:1) MIPC-C (C26)) | mannosylinositol phosphorylceramide C (C26) [Golgi] + 1-phosphatidyl-1D-myo-inositol (1-16:1, 2-16:1) [Golgi membrane] => inositol phosphomannosylinositol phosphoceramide C (C26) [Golgi] + diglyceride (1-16:1, 2-16:1) [Golgi membrane] | several | 2.-.-.- | IPT1 [YDR072C] | 18296751, 9368028
inositolphosphotransferase (PI (1-18:0, 2-16:1) MIPC-C (C26)) | mannosylinositol phosphorylceramide C (C26) [Golgi] + 1-phosphatidyl-1D-myo-inositol (1-18:0, 2-16:1) [Golgi membrane] => inositol phosphomannosylinositol phosphoceramide C (C26) [Golgi] + diglyceride (1-18:0, 2-16:1) [Golgi membrane] | several | 2.-.-.- | IPT1 [YDR072C] | 18296751, 9368028
inositolphosphotransferase (PI (1-18:1, 2-16:1) MIPC-C (C26)) | mannosylinositol phosphorylceramide C (C26) [Golgi] + 1-phosphatidyl-1D-myo-inositol (1-18:1, 2-16:1) [Golgi membrane] => inositol phosphomannosylinositol phosphoceramide C (C26) [Golgi] + diglyceride (1-18:1, 2-16:1) [Golgi membrane] | several | 2.-.-.- | IPT1 [YDR072C] | 18296751, 9368028
inositolphosphotransferase (PI (1-16:0, 2-18:1) MIPC-C (C26)) | mannosylinositol phosphorylceramide C (C26) [Golgi] + 1-phosphatidyl-1D-myo-inositol (1-16:0, 2-18:1) [Golgi membrane] => inositol phosphomannosylinositol phosphoceramide C (C26) [Golgi] + diglyceride (1-16:0, 2-18:1) [Golgi membrane] | several | 2.-.-.- | IPT1 [YDR072C] | 18296751, 9368028
inositolphosphotransferase (PI (1-16:1, 2-18:1) MIPC-C (C26)) | mannosylinositol phosphorylceramide C (C26) [Golgi] + 1-phosphatidyl-1D-myo-inositol (1-16:1, 2-18:1) [Golgi membrane] => inositol phosphomannosylinositol phosphoceramide C (C26) [Golgi] + diglyceride (1-16:1, 2-18:1) [Golgi membrane] | several | 2.-.-.- | IPT1 [YDR072C] | 18296751, 9368028
inositolphosphotransferase (PI (1-18:0, 2-18:1) MIPC-C (C26)) | mannosylinositol phosphorylceramide C (C26) [Golgi] + 1-phosphatidyl-1D-myo-inositol (1-18:0, 2-18:1) [Golgi membrane] => inositol phosphomannosylinositol phosphoceramide C (C26) [Golgi] + diglyceride (1-18:0, 2-18:1) [Golgi membrane] | several | 2.-.-.- | IPT1 [YDR072C] | 18296751, 9368028
inositolphosphotransferase (PI (1-18:1, 2-18:1) MIPC-C (C26)) | mannosylinositol phosphorylceramide C (C26) [Golgi] + 1-phosphatidyl-1D-myo-inositol (1-18:1, 2-18:1) [Golgi membrane] => inositol phosphomannosylinositol phosphoceramide C (C26) [Golgi] + diglyceride (1-18:1, 2-18:1) [Golgi membrane] | several | 2.-.-.- | IPT1 [YDR072C] | 18296751, 9368028
inositolphosphotransferase (PI (1-16:0, 2-16:1) MIPC-D (C24)) | mannosylinositol phosphorylceramide D (C24) [Golgi] + 1-phosphatidyl-1D-myo-inositol (1-16:0, 2-16:1) [Golgi membrane] => inositol phosphomannosylinositol phosphoceramide D (C24) [Golgi] + diglyceride (1-16:0, 2-16:1) [Golgi membrane] | several | 2.-.-.- | IPT1 [YDR072C] | 18296751, 9368028
inositolphosphotransferase (PI (1-16:1, 2-16:1) MIPC-D (C24)) | mannosylinositol phosphorylceramide D (C24) [Golgi] + 1-phosphatidyl-1D-myo-inositol (1-16:1, 2-16:1) [Golgi membrane] => inositol phosphomannosylinositol phosphoceramide D (C24) [Golgi] + diglyceride (1-16:1, 2-16:1) [Golgi membrane] | several | 2.-.-.- | IPT1 [YDR072C] | 18296751, 9368028
inositolphosphotransferase (PI (1-18:0, 2-16:1) MIPC-D (C24)) | mannosylinositol phosphorylceramide D (C24) [Golgi] + 1-phosphatidyl-1D-myo-inositol (1-18:0, 2-16:1) [Golgi membrane] => inositol phosphomannosylinositol phosphoceramide D (C24) [Golgi] + diglyceride (1-18:0, 2-16:1) [Golgi membrane] | several | 2.-.-.- | IPT1 [YDR072C] | 18296751, 9368028
inositolphosphotransferase (PI (1-18:1, 2-16:1) MIPC-D (C24)) | mannosylinositol phosphorylceramide D (C24) [Golgi] + 1-phosphatidyl-1D-myo-inositol (1-18:1, 2-16:1) [Golgi membrane] => inositol phosphomannosylinositol phosphoceramide D (C24) [Golgi] + diglyceride (1-18:1, 2-16:1) [Golgi membrane] | several | 2.-.-.- | IPT1 [YDR072C] | 18296751, 9368028
inositolphosphotransferase (PI (1-16:0, 2-18:1) MIPC-D (C24)) | mannosylinositol phosphorylceramide D (C24) [Golgi] + 1-phosphatidyl-1D-myo-inositol (1-16:0, 2-18:1) [Golgi membrane] => inositol phosphomannosylinositol phosphoceramide D (C24) [Golgi] + diglyceride (1-16:0, 2-18:1) [Golgi membrane] | several | 2.-.-.- | IPT1 [YDR072C] | 18296751, 9368028
inositolphosphotransferase (PI (1-16:1, 2-18:1) MIPC-D (C24)) | mannosylinositol phosphorylceramide D (C24) [Golgi] + 1-phosphatidyl-1D-myo-inositol (1-16:1, 2-18:1) [Golgi membrane] => inositol phosphomannosylinositol phosphoceramide D (C24) [Golgi] + diglyceride (1-16:1, 2-18:1) [Golgi membrane] | several | 2.-.-.- | IPT1 [YDR072C] | 18296751, 9368028
inositolphosphotransferase (PI (1-18:0, 2-18:1) MIPC-D (C24)) | mannosylinositol phosphorylceramide D (C24) [Golgi] + 1-phosphatidyl-1D-myo-inositol (1-18:0, 2-18:1) [Golgi membrane] => inositol phosphomannosylinositol phosphoceramide D (C24) [Golgi] + diglyceride (1-18:0, 2-18:1) [Golgi membrane] | several | 2.-.-.- | IPT1 [YDR072C] | 18296751, 9368028
inositolphosphotransferase (PI (1-18:1, 2-18:1) MIPC-D (C24)) | mannosylinositol phosphorylceramide D (C24) [Golgi] + 1-phosphatidyl-1D-myo-inositol (1-18:1, 2-18:1) [Golgi membrane] => inositol phosphomannosylinositol phosphoceramide D (C24) [Golgi] + diglyceride (1-18:1, 2-18:1) [Golgi membrane] | several | 2.-.-.- | IPT1 [YDR072C] | 18296751, 9368028
inositolphosphotransferase (PI (1-16:0, 2-16:1) MIPC-D (C26)) | mannosylinositol phosphorylceramide D (C26) [Golgi] + 1-phosphatidyl-1D-myo-inositol (1-16:0, 2-16:1) [Golgi membrane] => inositol phosphomannosylinositol phosphoceramide D (C26) [Golgi] + diglyceride (1-16:0, 2-16:1) [Golgi membrane] | several | 2.-.-.- | IPT1 [YDR072C] | 18296751, 9368028
inositolphosphotransferase (PI (1-16:1, 2-16:1) MIPC-D (C26)) | mannosylinositol phosphorylceramide D (C26) [Golgi] + 1-phosphatidyl-1D-myo-inositol (1-16:1, 2-16:1) [Golgi membrane] => inositol phosphomannosylinositol phosphoceramide D (C26) [Golgi] + diglyceride (1-16:1, 2-16:1) [Golgi membrane] | several | 2.-.-.- | IPT1 [YDR072C] | 18296751, 9368028
inositolphosphotransferase (PI (1-18:0, 2-16:1) MIPC-D (C26)) | mannosylinositol phosphorylceramide D (C26) [Golgi] + 1-phosphatidyl-1D-myo-inositol (1-18:0, 2-16:1) [Golgi membrane] => inositol phosphomannosylinositol phosphoceramide D (C26) [Golgi] + diglyceride (1-18:0, 2-16:1) [Golgi membrane] | several | 2.-.-.- | IPT1 [YDR072C] | 18296751, 9368028

Subsystem: Sphingoglycolipid metabolism